AGORA2 Streptococcus pneumoniae GA54354: Aminosugar metabolism
Organism: Streptococcus pneumoniae GA54354
14 reactions and 19 genes.

1. N-Acetylneuraminate lyase (ACNML), EC 4.1.3.3
   N-acetylneuraminate → N-acetyl-D-mannosamine + Pyruvate  (cytosol)
   Genes: CN62_RS09365 or CN62_RS10845

2. N-Acetyl-D-Mannosamine Kinase (AMANK), EC 2.7.1.60
   N-acetyl-D-mannosamine + ATP → N-acetyl-D-mannosamine 6-phosphate(2-) + ADP + proton  (cytosol)
   Genes: CN62_RS09340 or CN62_RS10840 or CN62_RS13375

3. N-acetylmannosamine 6-phosphate epimerase (AMANAPEr), EC 5.1.3.9
   N-acetyl-D-mannosamine 6-phosphate(2-) ⇌ N-acetyl-D-glucosamine 6-phosphate(2-)  (cytosol)
   Genes: CN62_RS06660 or CN62_RS10885 or CN62_RS09370

4. N-Acetylglucosamine-6-Phosphate Deacetylase (AGDC), EC 3.5.1.25
   N-acetyl-D-glucosamine 6-phosphate(2-) + Water → Acetate + D-Glucosamine 6-phosphate  (cytosol)
   Genes: CN62_RS12795

5. Glucosamine-6-Phosphate Deaminase (G6PDA), EC 3.5.99.6
   D-Glucosamine 6-phosphate + Water → D-Fructose 6-phosphate + Ammonium  (cytosol)
   Genes: CN62_RS09690

6. Glutamine-Fructose-6-Phosphate Transaminase (GF6PTA), EC 2.6.1.16
   D-Fructose 6-phosphate + L-glutamine → D-Glucosamine 6-phosphate + L-glutamate  (cytosol)
   Genes: 1105115.3.292.peg

7. Hexosaminidase (AHEXASE3), EC 3.2.1.52
   N,N-diacetylchitobiose + Water ⇌ 2 N-acetyl-D-glucosamine  (cytosol)
   Genes: CN62_RS03670

8. CMP Sialic Acid Synthase (CMPSAS), EC 2.7.7.43
   N-acetylneuraminate + CTP → CMP-N-acetyl-beta-neuraminate(2-) + Diphosphate  (cytosol)
   Genes: CN62_RS09795

9. UDP-N-Acetylglucosamine Diphosphorylase (UAGDP), EC 2.7.7.23
   N-Acetyl-D-glucosamine 1-phosphate + proton + UTP → Diphosphate + UDP-N-acetyl-alpha-D-glucosamine(2-)  (cytosol)
   Genes: 1105115.3.987_5_4.peg

10. UDP-N-acetylglucosamine 2-epimerase (UAG2E), EC 5.1.3.14
   UDP-N-acetyl-alpha-D-glucosamine(2-) ⇌ UDP-N-acetyl-D-mannosamine  (cytosol)

11. beta-1,4-N-acetylmannosaminyltransferase (UACMAMAT), EC 2.4.1.187
   UDP-N-acetyl-D-mannosamine + Undecaprenyl diphospho N-acetyl-glucosamine ⇌ N-Acetyl-beta-D-mannosaminyl-1,4-N-acetyl-D- glucosaminyldiphosphoundecaprenol + proton + UDP  (cytosol)

12. UDP-N-Acetylglucosamine 4-Epimerase (UAG4E), EC 5.1.3.7
   UDP-N-acetyl-alpha-D-glucosamine(2-) ⇌ UDP-N-acetyl-D-galactosamine(2-)  (cytosol)
   Genes: CN62_RS10525 or CN62_RS11705

13. UDP-N-acetylglucosamine 1-carboxyvinyltransferase (EC 2.5.1.7) (UAGCVT_r)
   Phosphoenolpyruvate + UDP-N-acetyl-alpha-D-glucosamine(2-) ⇌ hydrogenphosphate + UDP-N-acetyl-3-O-(1-carboxyvinyl)-D-glucosamine  (cytosol)
   Genes: CN62_RS12305 or CN62_RS08250

14. UDPgalactopyranose mutase (UDPGALM), EC 5.4.99.9
   UDP-D-galactose(2-) → UDP-D-galacto-1,4-furanose  (cytosol)
   Genes: CN62_RS14180